One subsystem of SRR9220747.asm1 (Gibbons-Lab/2021_microbiome_course_data), a genome-scale metabolic model of an organism or community that the file does not name: 5 reactions and 3 genes.
The model file names no subsystems; reactions are grouped by the subsystem or pathway that their identifiers have in BiGG, VMH, KEGG or MetaCyc, so a group may be only a fragment of its pathway.

1. 2-dehydro-3-deoxy-phosphogluconate aldolase, EC 4.1.3.16, 4.1.3.42
   4 Hydroxy 2 oxoglutarate ⇌ Glyoxylate + Pyruvate  (cytosol)

2. Glyoxylate oxidase
   Glyoxylate + H2O + NAD+ → 2 H+ + NADH + Oxalate  (cytosol)
   Genes: k141_22_69

3. Serine-glyoxilate aminotransferase, EC 2.6.1.45
   Glyoxylate + L-Serine ⇌ Glycine + Hydroxypyruvate  (cytosol)

4. Glycolate oxidase, EC 1.1.3.15
   Glycolate + O2 → Glyoxylate + Hydrogen peroxide  (cytosol)

5. (3R)-3-Hydroxybutanoyl-CoA hydro-lyase, EC 4.2.1.55
   (R)-3-Hydroxybutyryl-CoA ⇌ Crotonoyl-CoA + H2O  (cytosol)
   Genes: k141_23_276 or k141_23_277

Subsystem: Glyoxylate and dicarboxylate metabolism